Metabolic pathways - Roseimaritima ulvae (part 3 of 7)
KEGG pathway rul01100
Organism: Roseimaritima ulvae (Prokaryotes > Bacteria > Planctomycetota > Roseimaritima)
Genes are placed on KEGG's reference pathway by orthology. The organism may not use every step.

## Cysteine biosynthesis, serine => cysteine (module M00021, complete in this genome)
2. O-Acetyl-L-serine + Hydrogen sulfide <=> L-Cysteine. O-Acetyl-L-serine + Hydrogen sulfide <=> L-Cysteine + Acetate (R00897, EC 2.5.1.47). Catalysed by cysteine synthase: cysK1 (UC8_46870).

## Phosphate acetyltransferase-acetate kinase pathway, acetyl-CoA => acetate (module M00579, complete in this genome)
1. Acetyl-CoA <=> Acetyl phosphate. Acetyl-CoA + Orthophosphate <=> CoA + Acetyl phosphate (R00230, EC 2.3.1.8). Catalysed by putative phosphotransacetylase: pduL (UC8_06520).
2. Acetyl phosphate <=> Acetate. ATP + Acetate <=> ADP + Acetyl phosphate (R00315, EC 2.7.2.1). Catalysed by acetate kinase: ackA_1 (UC8_06550), ackA_2 (UC8_51980).

## Proline degradation, proline => glutamate (module M00970, complete in this genome)
1. L-Proline <=> (S)-1-Pyrroline-5-carboxylate. L-Proline + Quinone <=> (S)-1-Pyrroline-5-carboxylate + Hydroquinone (R01253, EC 1.5.5.2). Catalysed by RHH-type transcriptional regulator, proline utilization regulon repressor / proline dehydrogenase / delta 1-pyrroline-5-carboxylate dehydrogenase: putA (UC8_18990).
2. (S)-1-Pyrroline-5-carboxylate <=> L-Glutamate 5-semialdehyde. L-Glutamate 5-semialdehyde <=> (S)-1-Pyrroline-5-carboxylate + H2O (R03314). Non-enzymatic.
3. L-Glutamate 5-semialdehyde <=> L-Glutamate. L-Glutamate 5-semialdehyde + NADP+ + H2O <=> L-Glutamate + NADPH + H+ (R13148, EC 1.2.1.88). Catalysed by RHH-type transcriptional regulator, proline utilization regulon repressor / proline dehydrogenase / delta 1-pyrroline-5-carboxylate dehydrogenase: putA.

## UDP-GlcA/GalA biosynthesis, UDP-Glc => UDP-GlcA => UDP-GalA (module M00999, complete in this genome)
1. UDP-glucose <=> UDP-glucuronate. UDP-glucose + H2O + 2 NAD+ <=> UDP-glucuronate + 2 NADH + 2 H+ (R00286, EC 1.1.1.22). Catalysed by UDPglucose 6-dehydrogenase: tuaD (UC8_21410).
2. UDP-glucuronate <=> UDP-D-galacturonate (R01385, EC 5.1.3.6). Catalysed by UDP-glucuronate 4-epimerase: rffG_1 (UC8_03510).

## beta-Oxidation (module M00087, partly present)
1. Palmitoyl-CoA <=> trans-Hexadec-2-enoyl-CoA. Reaction R01279. No gene is listed for this step.
2. trans-Hexadec-2-enoyl-CoA <=> (S)-3-Hydroxyhexadecanoyl-CoA. (S)-3-Hydroxyhexadecanoyl-CoA <=> trans-Hexadec-2-enoyl-CoA + H2O (R04738, EC 4.2.1.17). Catalysed by 3-hydroxyacyl-CoA dehydrogenase / enoyl-CoA hydratase / 3-hydroxybutyryl-CoA epimerase: fadJ (UC8_39480); 3-hydroxyacyl-CoA dehydrogenase / enoyl-CoA hydratase / 3-hydroxybutyryl-CoA epimerase / enoyl-CoA isomerase: fadB (UC8_46190).
3. (S)-3-Hydroxyhexadecanoyl-CoA <=> 3-Oxopalmitoyl-CoA. (S)-3-Hydroxyhexadecanoyl-CoA + NAD+ <=> 3-Oxopalmitoyl-CoA + NADH + H+ (R04737, EC 1.1.1.35). Catalysed by 3-hydroxyacyl-CoA dehydrogenase / enoyl-CoA hydratase / 3-hydroxybutyryl-CoA epimerase: fadJ; 3-hydroxyacyl-CoA dehydrogenase / enoyl-CoA hydratase / 3-hydroxybutyryl-CoA epimerase / enoyl-CoA isomerase: fadB.
4. 3-Oxopalmitoyl-CoA <=> Tetradecanoyl-CoA + Acetyl-CoA. Tetradecanoyl-CoA + Acetyl-CoA <=> CoA + 3-Oxopalmitoyl-CoA (R03991, EC 2.3.1.16). Catalysed by acetyl-CoA acyltransferase: thlA (UC8_39490).
5. Tetradecanoyl-CoA <=> trans-Tetradec-2-enoyl-CoA. Reaction R03990. No gene is listed for this step.
6. trans-Tetradec-2-enoyl-CoA <=> (S)-3-Hydroxytetradecanoyl-CoA. (S)-3-Hydroxytetradecanoyl-CoA <=> trans-Tetradec-2-enoyl-CoA + H2O (R04740, EC 4.2.1.17). Catalysed by 3-hydroxyacyl-CoA dehydrogenase / enoyl-CoA hydratase / 3-hydroxybutyryl-CoA epimerase: fadJ; 3-hydroxyacyl-CoA dehydrogenase / enoyl-CoA hydratase / 3-hydroxybutyryl-CoA epimerase / enoyl-CoA isomerase: fadB.
7. (S)-3-Hydroxytetradecanoyl-CoA <=> 3-Oxotetradecanoyl-CoA. (S)-3-Hydroxytetradecanoyl-CoA + NAD+ <=> 3-Oxotetradecanoyl-CoA + NADH (R04739, EC 1.1.1.35). Catalysed by 3-hydroxyacyl-CoA dehydrogenase / enoyl-CoA hydratase / 3-hydroxybutyryl-CoA epimerase: fadJ; 3-hydroxyacyl-CoA dehydrogenase / enoyl-CoA hydratase / 3-hydroxybutyryl-CoA epimerase / enoyl-CoA isomerase: fadB.
8. 3-Oxotetradecanoyl-CoA <=> Lauroyl-CoA + Acetyl-CoA. Lauroyl-CoA + Acetyl-CoA <=> CoA + 3-Oxotetradecanoyl-CoA (R03858, EC 2.3.1.16). Catalysed by acetyl-CoA acyltransferase: thlA.
9. Lauroyl-CoA <=> 2-trans-Dodecenoyl-CoA. Reaction R03857. No gene is listed for this step.
10. 2-trans-Dodecenoyl-CoA <=> (S)-3-Hydroxydodecanoyl-CoA. (S)-3-Hydroxydodecanoyl-CoA <=> 2-trans-Dodecenoyl-CoA + H2O (R04170, EC 4.2.1.17). Catalysed by 3-hydroxyacyl-CoA dehydrogenase / enoyl-CoA hydratase / 3-hydroxybutyryl-CoA epimerase: fadJ; 3-hydroxyacyl-CoA dehydrogenase / enoyl-CoA hydratase / 3-hydroxybutyryl-CoA epimerase / enoyl-CoA isomerase: fadB.
11. (S)-3-Hydroxydodecanoyl-CoA <=> 3-Oxododecanoyl-CoA. (S)-3-Hydroxydodecanoyl-CoA + NAD+ <=> 3-Oxododecanoyl-CoA + NADH + H+ (R04741, EC 1.1.1.35). Catalysed by 3-hydroxyacyl-CoA dehydrogenase / enoyl-CoA hydratase / 3-hydroxybutyryl-CoA epimerase: fadJ; 3-hydroxyacyl-CoA dehydrogenase / enoyl-CoA hydratase / 3-hydroxybutyryl-CoA epimerase / enoyl-CoA isomerase: fadB.
12. 3-Oxododecanoyl-CoA <=> Decanoyl-CoA + Acetyl-CoA. Decanoyl-CoA + Acetyl-CoA <=> CoA + 3-Oxododecanoyl-CoA (R04742, EC 2.3.1.16). Catalysed by acetyl-CoA acyltransferase: thlA.
13. Decanoyl-CoA <=> trans-Dec-2-enoyl-CoA. Reaction R04754. No gene is listed for this step.
14. trans-Dec-2-enoyl-CoA <=> (S)-Hydroxydecanoyl-CoA. (S)-Hydroxydecanoyl-CoA <=> trans-Dec-2-enoyl-CoA + H2O (R04744, EC 4.2.1.17). Catalysed by 3-hydroxyacyl-CoA dehydrogenase / enoyl-CoA hydratase / 3-hydroxybutyryl-CoA epimerase: fadJ; 3-hydroxyacyl-CoA dehydrogenase / enoyl-CoA hydratase / 3-hydroxybutyryl-CoA epimerase / enoyl-CoA isomerase: fadB.
15. (S)-Hydroxydecanoyl-CoA <=> 3-Oxodecanoyl-CoA. Reaction R04743. No gene is listed for this step.
16. 3-Oxodecanoyl-CoA <=> Octanoyl-CoA + Acetyl-CoA. Octanoyl-CoA + Acetyl-CoA <=> CoA + 3-Oxodecanoyl-CoA (R03778, EC 2.3.1.16). Catalysed by acetyl-CoA acyltransferase: thlA.
17. Octanoyl-CoA <=> trans-Oct-2-enoyl-CoA. Reaction R03777. No gene is listed for this step.
18. trans-Oct-2-enoyl-CoA <=> (S)-3-Hydroxyoctanoyl-CoA. (S)-3-Hydroxyoctanoyl-CoA <=> trans-Oct-2-enoyl-CoA + H2O (R04746, EC 4.2.1.17). Catalysed by 3-hydroxyacyl-CoA dehydrogenase / enoyl-CoA hydratase / 3-hydroxybutyryl-CoA epimerase: fadJ; 3-hydroxyacyl-CoA dehydrogenase / enoyl-CoA hydratase / 3-hydroxybutyryl-CoA epimerase / enoyl-CoA isomerase: fadB.
19. (S)-3-Hydroxyoctanoyl-CoA <=> 3-Oxooctanoyl-CoA. (S)-3-Hydroxyoctanoyl-CoA + NAD+ <=> 3-Oxooctanoyl-CoA + NADH + H+ (R04745, EC 1.1.1.35). Catalysed by 3-hydroxyacyl-CoA dehydrogenase / enoyl-CoA hydratase / 3-hydroxybutyryl-CoA epimerase: fadJ; 3-hydroxyacyl-CoA dehydrogenase / enoyl-CoA hydratase / 3-hydroxybutyryl-CoA epimerase / enoyl-CoA isomerase: fadB.
20. 3-Oxooctanoyl-CoA <=> Hexanoyl-CoA + Acetyl-CoA. Hexanoyl-CoA + Acetyl-CoA <=> CoA + 3-Oxooctanoyl-CoA (R04747, EC 2.3.1.16). Catalysed by acetyl-CoA acyltransferase: thlA.
21. Hexanoyl-CoA <=> trans-Hex-2-enoyl-CoA. Reaction R04751. No gene is listed for this step.
22. trans-Hex-2-enoyl-CoA <=> (S)-Hydroxyhexanoyl-CoA. (S)-Hydroxyhexanoyl-CoA <=> trans-Hex-2-enoyl-CoA + H2O (R04749, EC 4.2.1.17). Catalysed by 3-hydroxyacyl-CoA dehydrogenase / enoyl-CoA hydratase / 3-hydroxybutyryl-CoA epimerase: fadJ; 3-hydroxyacyl-CoA dehydrogenase / enoyl-CoA hydratase / 3-hydroxybutyryl-CoA epimerase / enoyl-CoA isomerase: fadB.
23. (S)-Hydroxyhexanoyl-CoA <=> 3-Oxohexanoyl-CoA. (S)-Hydroxyhexanoyl-CoA + NAD+ <=> 3-Oxohexanoyl-CoA + NADH + H+ (R04748, EC 1.1.1.35). Catalysed by 3-hydroxyacyl-CoA dehydrogenase / enoyl-CoA hydratase / 3-hydroxybutyryl-CoA epimerase: fadJ; 3-hydroxyacyl-CoA dehydrogenase / enoyl-CoA hydratase / 3-hydroxybutyryl-CoA epimerase / enoyl-CoA isomerase: fadB.
24. 3-Oxohexanoyl-CoA <=> Butanoyl-CoA + Acetyl-CoA. Acetyl-CoA + Butanoyl-CoA <=> CoA + 3-Oxohexanoyl-CoA (R01177, EC 2.3.1.16). Catalysed by acetyl-CoA acyltransferase: thlA.
25. Butanoyl-CoA <=> Crotonoyl-CoA. Reaction R01175. No gene is listed for this step.
26. Crotonoyl-CoA <=> (S)-3-Hydroxybutanoyl-CoA. (S)-3-Hydroxybutanoyl-CoA <=> Crotonoyl-CoA + H2O (R03026, EC 4.2.1.17). Catalysed by 3-hydroxyacyl-CoA dehydrogenase / enoyl-CoA hydratase / 3-hydroxybutyryl-CoA epimerase: fadJ; 3-hydroxyacyl-CoA dehydrogenase / enoyl-CoA hydratase / 3-hydroxybutyryl-CoA epimerase / enoyl-CoA isomerase: fadB.
27. (S)-3-Hydroxybutanoyl-CoA <=> Acetoacetyl-CoA. (S)-3-Hydroxybutanoyl-CoA + NAD+ <=> Acetoacetyl-CoA + NADH + H+ (R01975, EC 1.1.1.35). Catalysed by 3-hydroxyacyl-CoA dehydrogenase / enoyl-CoA hydratase / 3-hydroxybutyryl-CoA epimerase: fadJ; 3-hydroxyacyl-CoA dehydrogenase / enoyl-CoA hydratase / 3-hydroxybutyryl-CoA epimerase / enoyl-CoA isomerase: fadB.
28. Acetoacetyl-CoA <=> Acetyl-CoA. 2 Acetyl-CoA <=> CoA + Acetoacetyl-CoA (R00238, EC 2.3.1.16). Catalysed by acetyl-CoA acyltransferase: thlA.

## Reductive citrate cycle (Arnon-Buchanan cycle) (module M00173, partly present)
1. Acetyl-CoA <=> Pyruvate. Reaction R01196 (korA, korB), as in the alternative to steps 1-3 of module M00307.
2. Pyruvate <=> Phosphoenolpyruvate. ATP + Pyruvate + Orthophosphate <=> AMP + Phosphoenolpyruvate + Diphosphate (R00206, EC 2.7.9.1). Catalysed by pyruvate, orthophosphate dikinase: ppdK (UC8_18920).
3. Phosphoenolpyruvate <=> Oxaloacetate. Orthophosphate + Oxaloacetate <=> H2O + Phosphoenolpyruvate + CO2 (R00345, EC 4.1.1.31). Catalysed by phosphoenolpyruvate carboxylase: ppc (UC8_57680).
- Alternative to steps 2-3: Pyruvate <=> Oxaloacetate. ATP + Pyruvate + HCO3- <=> ADP + Orthophosphate + Oxaloacetate (R00344, EC 6.4.1.1). Catalysed by pyruvate carboxylase: cfiB (UC8_42190).
4. Oxaloacetate <=> (S)-Malate. Reaction R00342 (mdh_2), as in step 10 of module M00009.
5. (S)-Malate <=> Fumarate. Reaction R01082 (fumC), as in step 9 of module M00009.
6. Fumarate <=> Succinate. Reaction R02164 (frdA, frdB, sdhC), as in step 8 of module M00009.
7. Succinate <=> Succinyl-CoA. Reaction R00405 (sucD_3, sucC), as in step 7 of module M00009.
8. Succinyl-CoA <=> 2-Oxoglutarate. Reaction R01197 (korA, korB), as in the alternative to steps 4-5 of module M00009.
9. 2-Oxoglutarate <=> Isocitrate. Reaction R00267 (icd), as in step 3 of module M00009.
10. Isocitrate <=> cis-Aconitate. Reaction R01900 (acn), as in step 2 of module M00009.
11. cis-Aconitate <=> Citrate. Reaction R01325 (acn), as in step 2 of module M00009.
12. Citrate <=> (3S)-Citryl-CoA. Reaction R01322. No gene is listed for this step.
13. (3S)-Citryl-CoA <=> Oxaloacetate + Acetyl-CoA. Reaction R00354. No gene is listed for this step.

## Tetrahydrofolate biosynthesis, GTP => THF (module M00126, partly present)
1. GTP <=> Formamidopyrimidine nucleoside triphosphate. Reaction R00428 (folE), as in step 1 of module M00988.
2. Formamidopyrimidine nucleoside triphosphate <=> 2,5-Diaminopyrimidine nucleoside triphosphate. Reaction R05046 (folE), as in step 2 of module M00988.
3. 2,5-Diaminopyrimidine nucleoside triphosphate <=> 2,5-Diamino-6-(5'-triphosphoryl-3',4'-trihydroxy-2'-oxopentyl)-amino-4-oxopyrimidine. Reaction R05048 (folE), as in step 3 of module M00988.
4. 2,5-Diamino-6-(5'-triphosphoryl-3',4'-trihydroxy-2'-oxopentyl)-amino-4-oxopyrimidine <=> 7,8-Dihydroneopterin 3'-triphosphate. Reaction R04639 (folE), as in step 4 of module M00988.
5. 7,8-Dihydroneopterin 3'-triphosphate <=> Dihydroneopterin phosphate. Reaction R04638. No gene is listed for this step.
6. Dihydroneopterin phosphate <=> 7,8-Dihydroneopterin. Reaction R04621. No gene is listed for this step.
- Alternative to steps 5-6: 7,8-Dihydroneopterin 3'-triphosphate <=> 7,8-Dihydroneopterin. 7,8-Dihydroneopterin 3'-triphosphate + 3 H2O <=> 7,8-Dihydroneopterin + 3 Orthophosphate (R04620, EC 3.1.3.1). Catalysed by alkaline phosphatase: phoA_1 (UC8_14910); alkaline phosphatase D: phoD_2 (UC8_11550), phoD_3 (UC8_26750), phoD_4 (UC8_30410), UC8_42440.
7. 7,8-Dihydroneopterin <=> 6-(Hydroxymethyl)-7,8-dihydropterin. Reaction R03504. No gene is listed for this step.
8. 6-(Hydroxymethyl)-7,8-dihydropterin <=> 6-Hydroxymethyl-7,8-dihydropterin diphosphate. ATP + 6-(Hydroxymethyl)-7,8-dihydropterin <=> AMP + 6-Hydroxymethyl-7,8-dihydropterin diphosphate (R03503, EC 2.7.6.3). Catalysed by 2-amino-4-hydroxy-6-hydroxymethyldihydropteridine diphosphokinase: sulD (UC8_31790).
9. From the product of step 7: 6-(Hydroxymethyl)-7,8-dihydropterin <=> Dihydropteroate. 6-(Hydroxymethyl)-7,8-dihydropterin + 4-Aminobenzoate <=> Dihydropteroate + H2O (R03066, EC 2.5.1.15). Catalysed by dihydropteroate synthase: folP (UC8_27530).
10. From the product of step 8: 6-Hydroxymethyl-7,8-dihydropterin diphosphate <=> Dihydropteroate. 6-Hydroxymethyl-7,8-dihydropterin diphosphate + 4-Aminobenzoate <=> Diphosphate + Dihydropteroate (R03067, EC 2.5.1.15). Catalysed by dihydropteroate synthase: folP.
11. Dihydropteroate <=> Dihydrofolate. ATP + Dihydropteroate + L-Glutamate <=> ADP + Orthophosphate + Dihydrofolate (R02237, EC 6.3.2.12, 6.3.2.17). Catalysed by dihydrofolate synthase / folylpolyglutamate synthase: UC8_07550.
12. Dihydrofolate <=> Tetrahydrofolate. Tetrahydrofolate + NAD+ <=> Dihydrofolate + NADH + H+ (R00936, EC 1.5.1.3). Catalysed by dihydrofolate reductase: dhfrIII (UC8_41980). Alternatively: Tetrahydrofolate + NADP+ <=> Dihydrofolate + NADPH + H+ (R00939, EC 1.5.1.3). Catalysed by dihydrofolate reductase: dhfrIII.

## KDO2-lipid A biosynthesis, Raetz pathway, LpxL-LpxM type (module M00060, partly present)
1. UDP-N-acetyl-alpha-D-glucosamine <=> UDP-3-O-(3-hydroxytetradecanoyl)-N-acetylglucosamine. (3R)-3-Hydroxytetradecanoyl-[acyl-carrier protein] + UDP-N-acetyl-alpha-D-glucosamine <=> Acyl-carrier protein + UDP-3-O-(3-hydroxytetradecanoyl)-N-acetylglucosamine (R04567, EC 2.3.1.129). Catalysed by UDP-N-acetylglucosamine acyltransferase: lpxA (UC8_35750).
2. UDP-3-O-(3-hydroxytetradecanoyl)-N-acetylglucosamine <=> UDP-3-O-(3-hydroxytetradecanoyl)-D-glucosamine. UDP-3-O-(3-hydroxytetradecanoyl)-N-acetylglucosamine + H2O <=> UDP-3-O-(3-hydroxytetradecanoyl)-D-glucosamine + Acetate (R04587, EC 3.5.1.108). Catalysed by UDP-3-O-[3-hydroxymyristoyl] N-acetylglucosamine deacetylase: lpxC (UC8_35740).
3. UDP-3-O-(3-hydroxytetradecanoyl)-D-glucosamine <=> UDP-2,3-bis(3-hydroxytetradecanoyl)glucosamine. UDP-3-O-(3-hydroxytetradecanoyl)-D-glucosamine + (3R)-3-Hydroxytetradecanoyl-[acyl-carrier protein] <=> UDP-2,3-bis(3-hydroxytetradecanoyl)glucosamine + Acyl-carrier protein (R04550, EC 2.3.1.191). Catalysed by UDP-3-O-[3-hydroxymyristoyl] glucosamine N-acyltransferase: lpxD (UC8_46630).
4. UDP-2,3-bis(3-hydroxytetradecanoyl)glucosamine <=> Lipid X. UDP-2,3-bis(3-hydroxytetradecanoyl)glucosamine + H2O <=> UMP + Lipid X (R04549, EC 3.6.1.54). Catalysed by UDP-2,3-diacylglucosamine hydrolase: UC8_46620.
5. UDP-2,3-bis(3-hydroxytetradecanoyl)glucosamine + Lipid X <=> Lipid A disaccharide. UDP-2,3-bis(3-hydroxytetradecanoyl)glucosamine + Lipid X <=> UDP + Lipid A disaccharide (R04606, EC 2.4.1.182). Catalysed by lipid-A-disaccharide synthase: UC8_07280.
6. Lipid A disaccharide <=> 2,3,2'3'-Tetrakis(3-hydroxytetradecanoyl)-D-glucosaminyl-1,6-beta-D-glucosamine 1,4'-bisphosphate. ATP + Lipid A disaccharide <=> ADP + 2,3,2'3'-Tetrakis(3-hydroxytetradecanoyl)-D-glucosaminyl-1,6-beta-D-glucosamine 1,4'-bisphosphate (R04657, EC 2.7.1.130). Catalysed by tetraacyldisaccharide 4'-kinase: lpxK (UC8_57860).
7. 2,3,2'3'-Tetrakis(3-hydroxytetradecanoyl)-D-glucosaminyl-1,6-beta-D-glucosamine 1,4'-bisphosphate <=> 3-Deoxy-D-manno-octulosonyl-lipid IV(A). 2,3,2'3'-Tetrakis(3-hydroxytetradecanoyl)-D-glucosaminyl-1,6-beta-D-glucosamine 1,4'-bisphosphate + CMP-3-deoxy-D-manno-octulosonate <=> 3-Deoxy-D-manno-octulosonyl-lipid IV(A) + CMP (R04658, EC 2.4.99.12). Catalysed by 3-deoxy-D-manno-octulosonic-acid transferase: waaA (UC8_37520).
8. 3-Deoxy-D-manno-octulosonyl-lipid IV(A) <=> KDO2-lipid IVA. 3-Deoxy-D-manno-octulosonyl-lipid IV(A) + CMP-3-deoxy-D-manno-octulosonate <=> KDO2-lipid IVA + CMP (R05074, EC 2.4.99.13). Catalysed by 3-deoxy-D-manno-octulosonic-acid transferase: waaA.
9. KDO2-lipid IVA <=> Lauroyl-KDO2-lipid IV(A). Dodecanoyl-[acyl-carrier protein] + KDO2-lipid IVA <=> Lauroyl-KDO2-lipid IV(A) + Acyl-carrier protein (R05146, EC 2.3.1.241). Catalysed by Kdo2-lipid IVA lauroyltransferase/acyltransferase: htrB (UC8_04240).
10. Lauroyl-KDO2-lipid IV(A) <=> KDO2-lipid A. Reaction R05075. No gene is listed for this step.

## Heme biosynthesis, plants and bacteria, glutamate => heme (module M00121, partly present)
1. L-Glutamate <=> L-Glutamyl-tRNA(Glu). tRNA(Glu) + L-Glutamate + ATP <=> L-Glutamyl-tRNA(Glu) + Diphosphate + AMP (R05578, EC 6.1.1.17). Catalysed by glutamyl-tRNA synthetase: gltX1 (UC8_44220), gltX (UC8_57850).
2. L-Glutamyl-tRNA(Glu) <=> (S)-4-Amino-5-oxopentanoate. Reaction R04109 (hemA), as in step 1 of module M00926.
3. (S)-4-Amino-5-oxopentanoate <=> 5-Aminolevulinate. Reaction R02272 (hemL), as in step 2 of module M00926.
4. 5-Aminolevulinate <=> Porphobilinogen. Reaction R00036 (hemB), as in step 3 of module M00926.
5. Porphobilinogen <=> Hydroxymethylbilane. Reaction R00084 (hemC), as in step 4 of module M00926.
6. Hydroxymethylbilane <=> Uroporphyrinogen III. Reaction R03165 (nasF), as in step 5 of module M00926.
7. Uroporphyrinogen III <=> Coproporphyrinogen III. Reaction R03197 (hemE), as in step 6 of module M00926.
8. Coproporphyrinogen III <=> Protoporphyrinogen IX. Reaction R03220 or R06895. No gene is listed for this step.
9. Protoporphyrinogen IX <=> Protoporphyrin. Protoporphyrinogen IX + 3 Oxygen <=> Protoporphyrin + 3 Hydrogen peroxide (R03222, EC 1.3.3.4). Catalysed by protoporphyrinogen/coproporphyrinogen III oxidase: hemY.
10. Protoporphyrin <=> Heme. Protoporphyrin + Fe2+ <=> Heme + 2 H+ (R00310, EC 4.98.1.1). Catalysed by protoporphyrin/coproporphyrin ferrochelatase: hemH.

## Cobalamin biosynthesis, cobyrinate a,c-diamide => cobalamin (module M00122, partly present)
1. Cob(II)yrinate a,c diamide <=> Adenosyl cobyrinate a,c diamide. 2 ATP + 2 Cob(II)yrinate a,c diamide + [Reduced NADPH---hemoprotein reductase] <=> 2 Triphosphate + 2 Adenosyl cobyrinate a,c diamide + [Oxidized NADPH---hemoprotein reductase] (R12184, EC 2.5.1.17). Catalysed by cob(I)alamin adenosyltransferase: yvqK (UC8_49700); cob(I)alamin adenosyltransferase: cobO (UC8_01690).
2. Adenosyl cobyrinate a,c diamide <=> Adenosyl cobyrinate hexaamide. Adenosyl cobyrinate a,c diamide + 4 L-Glutamine + 4 ATP + 4 H2O <=> Adenosyl cobyrinate hexaamide + 4 L-Glutamate + 4 Orthophosphate + 4 ADP (R05225, EC 6.3.5.10). Catalysed by adenosylcobyric acid synthase: cobQ (UC8_01700).
3. Adenosyl cobyrinate hexaamide <=> Adenosyl cobinamide. ATP + Adenosyl cobyrinate hexaamide + (R)-1-Aminopropan-2-ol <=> ADP + Orthophosphate + Adenosyl cobinamide (R07302, EC 6.3.1.10). Catalysed by adenosylcobinamide-phosphate synthase: UC8_01640.
4. Adenosyl cobinamide <=> Adenosyl cobinamide phosphate. Adenosyl cobinamide + ATP <=> Adenosyl cobinamide phosphate + ADP (R05221, EC 2.7.1.156). Catalysed by adenosylcobinamide kinase / adenosylcobinamide-phosphate guanylyltransferase: cobU (UC8_01680). Alternatively: Adenosyl cobinamide + GTP <=> Adenosyl cobinamide phosphate + GDP (R06558, EC 2.7.1.156). Catalysed by adenosylcobinamide kinase / adenosylcobinamide-phosphate guanylyltransferase: cobU.
- Alternative to steps 3-4: Adenosyl cobyrinate hexaamide <=> Adenosyl cobinamide phosphate. Adenosyl cobyrinate hexaamide + D-1-Aminopropan-2-ol O-phosphate + ATP <=> Adenosyl cobinamide phosphate + ADP + Orthophosphate (R06529, EC 6.3.1.10). Catalysed by adenosylcobinamide-phosphate synthase: UC8_01640.
5. Adenosyl cobinamide phosphate <=> Adenosine-GDP-cobinamide. Adenosyl cobinamide phosphate + GTP <=> Adenosine-GDP-cobinamide + Diphosphate (R05222, EC 2.7.7.62). Catalysed by adenosylcobinamide kinase / adenosylcobinamide-phosphate guanylyltransferase: cobU.
6. New starting compound: Dimethylbenzimidazole <=> N1-(5-Phospho-alpha-D-ribosyl)-5,6-dimethylbenzimidazole. Nicotinate D-ribonucleotide + Dimethylbenzimidazole <=> Nicotinate + N1-(5-Phospho-alpha-D-ribosyl)-5,6-dimethylbenzimidazole + H+ (R04148, EC 2.4.2.21). Catalysed by nicotinate-nucleotide--dimethylbenzimidazole phosphoribosyltransferase: cobT (UC8_01590).
7. N1-(5-Phospho-alpha-D-ribosyl)-5,6-dimethylbenzimidazole <=> alpha-Ribazole. Reaction R04594. No gene is listed for this step.
8. Adenosine-GDP-cobinamide + alpha-Ribazole <=> Cobamide coenzyme. Cobamide coenzyme + GMP <=> Adenosine-GDP-cobinamide + alpha-Ribazole (R05223, EC 2.7.8.26). Catalysed by adenosylcobinamide-GDP ribazoletransferase: cobS_1 (UC8_01580).

## Riboflavin biosynthesis, plants and bacteria, GTP => riboflavin/FMN/FAD (module M00125, partly present)
1. GTP <=> 2,5-Diamino-6-(5-phospho-D-ribosylamino)pyrimidin-4(3H)-one. GTP + 4 H2O <=> Formate + 2,5-Diamino-6-(5-phospho-D-ribosylamino)pyrimidin-4(3H)-one + 2 Orthophosphate (R00425, EC 3.5.4.25). Catalysed by 3,4-dihydroxy 2-butanone 4-phosphate synthase / GTP cyclohydrolase II: ribBA (UC8_22310).
2. 2,5-Diamino-6-(5-phospho-D-ribosylamino)pyrimidin-4(3H)-one <=> 5-Amino-6-(5'-phosphoribosylamino)uracil. 2,5-Diamino-6-(5-phospho-D-ribosylamino)pyrimidin-4(3H)-one + H2O <=> 5-Amino-6-(5'-phosphoribosylamino)uracil + Ammonia (R03459, EC 3.5.4.26). Catalysed by diaminohydroxyphosphoribosylaminopyrimidine deaminase / 5-amino-6-(5-phosphoribosylamino)uracil reductase: ribD (UC8_10110).
3. 5-Amino-6-(5'-phosphoribosylamino)uracil <=> 5-Amino-6-(5'-phospho-D-ribitylamino)uracil. 5-Amino-6-(5'-phospho-D-ribitylamino)uracil + NADP+ <=> 5-Amino-6-(5'-phosphoribosylamino)uracil + NADPH + H+ (R03458, EC 1.1.1.193). Catalysed by diaminohydroxyphosphoribosylaminopyrimidine deaminase / 5-amino-6-(5-phosphoribosylamino)uracil reductase: ribD.
4. 5-Amino-6-(5'-phospho-D-ribitylamino)uracil <=> 5-Amino-6-(1-D-ribitylamino)uracil. Reaction R07280. No gene is listed for this step.
5. New starting compound: D-Ribulose 5-phosphate <=> L-3,4-Dihydroxybutan-2-one 4-phosphate. D-Ribulose 5-phosphate <=> L-3,4-Dihydroxybutan-2-one 4-phosphate + Formate (R07281, EC 4.1.99.12). Catalysed by 3,4-dihydroxy 2-butanone 4-phosphate synthase / GTP cyclohydrolase II: ribBA.
6. 5-Amino-6-(1-D-ribitylamino)uracil + L-3,4-Dihydroxybutan-2-one 4-phosphate <=> 6,7-Dimethyl-8-(D-ribityl)lumazine. 5-Amino-6-(1-D-ribitylamino)uracil + L-3,4-Dihydroxybutan-2-one 4-phosphate <=> 6,7-Dimethyl-8-(D-ribityl)lumazine + 2 H2O + Orthophosphate (R04457, EC 2.5.1.78). Catalysed by 6,7-dimethyl-8-ribityllumazine synthase: ribH (UC8_43800).
7. 6,7-Dimethyl-8-(D-ribityl)lumazine <=> Riboflavin. 2 6,7-Dimethyl-8-(D-ribityl)lumazine <=> Riboflavin + 5-Amino-6-(1-D-ribitylamino)uracil (R00066, EC 2.5.1.9). Catalysed by riboflavin synthase: ribE (UC8_22590).
8. Riboflavin <=> FMN. ATP + Riboflavin <=> ADP + FMN (R00549, EC 2.7.1.26). Catalysed by riboflavin kinase / FMN adenylyltransferase: ribF (UC8_49960).
9. FMN <=> FAD. ATP + FMN <=> Diphosphate + FAD (R00161, EC 2.7.7.2). Catalysed by riboflavin kinase / FMN adenylyltransferase: ribF.

## Deoxyribonucleotide biosynthesis, ADP/GDP/CDP/UDP => dATP/dGTP/dCTP/dUTP (module M00053, partly present)
1. ADP <=> dADP. dADP + Thioredoxin disulfide + H2O <=> Thioredoxin + ADP (R02017, EC 1.17.4.1). Catalysed by ribonucleoside-diphosphate reductase alpha chain: nrdJ (UC8_23680).
2. dADP <=> dATP. ATP + dADP <=> ADP + dATP (R01137, EC 2.7.4.6). Catalysed by nucleoside-diphosphate kinase: ndk.
3. New starting compound: GDP <=> dGDP. dGDP + Thioredoxin disulfide + H2O <=> GDP + Thioredoxin (R02019, EC 1.17.4.1). Catalysed by ribonucleoside-diphosphate reductase alpha chain: nrdJ.
4. dGDP <=> dGTP. ATP + dGDP <=> ADP + dGTP (R01857, EC 2.7.4.6). Catalysed by nucleoside-diphosphate kinase: ndk.
5. New starting compound: CDP <=> dCDP. dCDP + Thioredoxin disulfide + H2O <=> Thioredoxin + CDP (R02024, EC 1.17.4.1). Catalysed by ribonucleoside-diphosphate reductase alpha chain: nrdJ.
6. dCDP <=> dCTP. ATP + dCDP <=> ADP + dCTP (R02326, EC 2.7.4.6). Catalysed by nucleoside-diphosphate kinase: ndk.
7. New starting compound: UDP <=> dUDP. dUDP + Thioredoxin disulfide + H2O <=> Thioredoxin + UDP (R02018, EC 1.17.4.1). Catalysed by ribonucleoside-diphosphate reductase alpha chain: nrdJ.
8. dUDP <=> dUTP. ATP + dUDP <=> ADP + dUTP (R02331, EC 2.7.4.6). Catalysed by nucleoside-diphosphate kinase: ndk.

## Lysine biosynthesis, succinyl-DAP pathway, aspartate => lysine (module M00016, partly present)
1. L-Aspartate <=> 4-Phospho-L-aspartate. ATP + L-Aspartate <=> ADP + 4-Phospho-L-aspartate (R00480, EC 2.7.2.4). Catalysed by aspartate kinase: lysC (UC8_36050).
2. 4-Phospho-L-aspartate <=> L-Aspartate 4-semialdehyde. L-Aspartate 4-semialdehyde + Orthophosphate + NADP+ <=> 4-Phospho-L-aspartate + NADPH + H+ (R02291, EC 1.2.1.11). Catalysed by aspartate-semialdehyde dehydrogenase: asd (UC8_50460).
3. L-Aspartate 4-semialdehyde <=> (2S,4S)-4-Hydroxy-2,3,4,5-tetrahydrodipicolinate. L-Aspartate 4-semialdehyde + Pyruvate <=> (2S,4S)-4-Hydroxy-2,3,4,5-tetrahydrodipicolinate + H2O (R10147, EC 4.3.3.7). Catalysed by 4-hydroxy-tetrahydrodipicolinate synthase: dapA_1 (UC8_34660).
4. (2S,4S)-4-Hydroxy-2,3,4,5-tetrahydrodipicolinate <=> 2,3,4,5-Tetrahydrodipicolinate. 2,3,4,5-Tetrahydrodipicolinate + NAD+ + H2O <=> (2S,4S)-4-Hydroxy-2,3,4,5-tetrahydrodipicolinate + NADH + H+ (R04198, EC 1.17.1.8). Catalysed by 4-hydroxy-tetrahydrodipicolinate reductase: dapB (UC8_48190). Alternatively: 2,3,4,5-Tetrahydrodipicolinate + NADP+ + H2O <=> (2S,4S)-4-Hydroxy-2,3,4,5-tetrahydrodipicolinate + NADPH + H+ (R04199, EC 1.17.1.8). Catalysed by 4-hydroxy-tetrahydrodipicolinate reductase: dapB.
5. 2,3,4,5-Tetrahydrodipicolinate <=> N-Succinyl-2-L-amino-6-oxoheptanedioate. Reaction R04365. No gene is listed for this step.
6. N-Succinyl-2-L-amino-6-oxoheptanedioate <=> N-Succinyl-LL-2,6-diaminoheptanedioate. N-Succinyl-LL-2,6-diaminoheptanedioate + 2-Oxoglutarate <=> N-Succinyl-2-L-amino-6-oxoheptanedioate + L-Glutamate (R04475, EC 2.6.1.17). Catalysed by acetylornithine/N-succinyldiaminopimelate aminotransferase: argD_2.
7. N-Succinyl-LL-2,6-diaminoheptanedioate <=> LL-2,6-Diaminoheptanedioate. N-Succinyl-LL-2,6-diaminoheptanedioate + H2O <=> Succinate + LL-2,6-Diaminoheptanedioate (R02734, EC 3.5.1.18). Catalysed by succinyl-diaminopimelate desuccinylase: argE_1 (UC8_11290).
8. LL-2,6-Diaminoheptanedioate <=> meso-2,6-Diaminoheptanedioate. Reaction R02735. No gene is listed for this step.
9. meso-2,6-Diaminoheptanedioate <=> L-Lysine. meso-2,6-Diaminoheptanedioate <=> L-Lysine + CO2 (R00451, EC 4.1.1.20). Catalysed by diaminopimelate decarboxylase: lysA_1 (UC8_03160), lysA_2 (UC8_04400), lysA_3 (UC8_29720).

## C5 isoprenoid biosynthesis, non-mevalonate pathway (module M00096, partly present)
1. D-Glyceraldehyde 3-phosphate + Pyruvate <=> 1-Deoxy-D-xylulose 5-phosphate. Pyruvate + D-Glyceraldehyde 3-phosphate <=> 1-Deoxy-D-xylulose 5-phosphate + CO2 (R05636, EC 2.2.1.7). Catalysed by 1-deoxy-D-xylulose-5-phosphate synthase: dxs_1 (UC8_22610).
2. 1-Deoxy-D-xylulose 5-phosphate <=> 2-C-Methyl-D-erythritol 4-phosphate. 2-C-Methyl-D-erythritol 4-phosphate + NADP+ <=> 1-Deoxy-D-xylulose 5-phosphate + NADPH + H+ (R05688, EC 1.1.1.267). Catalysed by 1-deoxy-D-xylulose-5-phosphate reductoisomerase: dxr (UC8_02790).
3. 2-C-Methyl-D-erythritol 4-phosphate <=> 4-(Cytidine 5'-diphospho)-2-C-methyl-D-erythritol. 2-C-Methyl-D-erythritol 4-phosphate + CTP <=> 4-(Cytidine 5'-diphospho)-2-C-methyl-D-erythritol + Diphosphate (R05633, EC 2.7.7.60). Catalysed by 2-C-methyl-D-erythritol 4-phosphate cytidylyltransferase: ispD (UC8_23230).
4. 4-(Cytidine 5'-diphospho)-2-C-methyl-D-erythritol <=> 2-Phospho-4-(cytidine 5'-diphospho)-2-C-methyl-D-erythritol. 4-(Cytidine 5'-diphospho)-2-C-methyl-D-erythritol + ATP <=> 2-Phospho-4-(cytidine 5'-diphospho)-2-C-methyl-D-erythritol + ADP (R05634, EC 2.7.1.148). Catalysed by 4-diphosphocytidyl-2-C-methyl-D-erythritol kinase: ispE (UC8_42110).
5. 2-Phospho-4-(cytidine 5'-diphospho)-2-C-methyl-D-erythritol <=> 2-C-Methyl-D-erythritol 2,4-cyclodiphosphate. 2-Phospho-4-(cytidine 5'-diphospho)-2-C-methyl-D-erythritol <=> 2-C-Methyl-D-erythritol 2,4-cyclodiphosphate + CMP (R05637, EC 4.6.1.12). Catalysed by 2-C-methyl-D-erythritol 2,4-cyclodiphosphate synthase: ispF (UC8_48780).
6. 2-C-Methyl-D-erythritol 2,4-cyclodiphosphate <=> 1-Hydroxy-2-methyl-2-butenyl 4-diphosphate. 2-C-Methyl-D-erythritol 2,4-cyclodiphosphate + 2 Reduced ferredoxin <=> 1-Hydroxy-2-methyl-2-butenyl 4-diphosphate + H2O + 2 Oxidized ferredoxin (R08689, EC 1.17.7.1). Catalysed by (E)-4-hydroxy-3-methylbut-2-enyl-diphosphate synthase: ispG (UC8_05120). Alternatively: 1-Hydroxy-2-methyl-2-butenyl 4-diphosphate + H2O + Oxidized flavodoxin <=> 2-C-Methyl-D-erythritol 2,4-cyclodiphosphate + Reduced flavodoxin (R10859, EC 1.17.7.3). Catalysed by (E)-4-hydroxy-3-methylbut-2-enyl-diphosphate synthase: ispG.
7. 1-Hydroxy-2-methyl-2-butenyl 4-diphosphate <=> Isopentenyl diphosphate. 1-Hydroxy-2-methyl-2-butenyl 4-diphosphate + 2 Reduced ferredoxin + 2 H+ <=> Isopentenyl diphosphate + 2 Oxidized ferredoxin + H2O (R05884, EC 1.17.7.4). Catalysed by 4-hydroxy-3-methylbut-2-en-1-yl diphosphate reductase: ispH (UC8_52580).
8. Isopentenyl diphosphate <=> Dimethylallyl diphosphate. Reaction R01123. No gene is listed for this step.

## Pimeloyl-ACP biosynthesis, BioC-BioH pathway, malonyl-ACP => pimeloyl-ACP (module M00572, partly present)
1. Malonyl-[acyl-carrier protein] <=> Malonyl-[acp] methyl ester. Reaction R09543. No gene is listed for this step.
2. Malonyl-[acp] methyl ester <=> 3-Ketoglutaryl-[acp] methyl ester. Malonyl-[acp] methyl ester + Malonyl-[acyl-carrier protein] <=> 3-Ketoglutaryl-[acp] methyl ester + CO2 + Acyl-carrier protein (R10115, EC 2.3.1.179). Catalysed by 3-oxoacyl-[acyl-carrier-protein] synthase II: fabF_1, fabF_2, fabF_3, fabF_4, fabF_5, fabF_6, fabF_7, fabF_8.
3. 3-Ketoglutaryl-[acp] methyl ester <=> 3-Hydroxyglutaryl-[acp] methyl ester. 3-Ketoglutaryl-[acp] methyl ester + NADPH + H+ <=> 3-Hydroxyglutaryl-[acp] methyl ester + NADP+ (R10116, EC 1.1.1.100). Catalysed by 3-oxoacyl-[acyl-carrier protein] reductase: ycdF_1, actIII, fabG_5.
4. 3-Hydroxyglutaryl-[acp] methyl ester <=> Enoylglutaryl-[acp] methyl ester. 3-Hydroxyglutaryl-[acp] methyl ester <=> Enoylglutaryl-[acp] methyl ester + H2O (R10117, EC 4.2.1.59). Catalysed by 3-hydroxyacyl-[acyl-carrier-protein] dehydratase: fabZ_1, fabZ_2, fabZ_3, fabZ_4.
5. Enoylglutaryl-[acp] methyl ester <=> Glutaryl-[acp] methyl ester. Enoylglutaryl-[acp] methyl ester + NADPH + H+ <=> Glutaryl-[acp] methyl ester + NADP+ (R10118, EC 1.3.1.10). Catalysed by enoyl-[acyl-carrier protein] reductase I: fabI_1, fabI_2.
